Supplementary File 1_model (mcemmsi/System-Biology-Modelling): Porphyrin Metabolism
Organism: Acetivibrio thermocellus ATCC 27405
4 reactions and 3 genes.

reaction | equation | compartment | EC | gene rule | PMID
R_PPBNGS: porphobilinogensynthase | 2 5-Amino-4-oxopentanoate -> H+ + 2 H2O + Porphobilinogen | cytosol | 4.2.1.24 | hemB [Cthe_2529] | -
R_HMBS: hydroxymethylbilanesynthase | H2O + 4 Porphobilinogen -> Hydroxymethylbilane + 4 Ammonium | cytosol | 2.5.1.61 | hemC [Cthe_2527] | -
R_UPP3S: uroporphyrinogen-IIIsynthase | Hydroxymethylbilane -> H2O + Uroporphyrinogen III | cytosol | 4.2.1.75 | cobA [Cthe_2528] | -
R_UPP3MT: uroporphyrinogenmethyltransferase | 2 S-Adenosyl-L-methionine + Uroporphyrinogen III -> 2 S-Adenosyl-L-homocysteine + Dihydrosirohydrochlorin + H+ | cytosol | 2.1.1.107 | cobA [Cthe_2528] | -